Reactions with no subsystem in Bacillus cereus (strain AH820) (part 31 of 76)
Subsystem of Path2Models BMID000000140499, a genome-scale metabolic model of Bacillus cereus (strain AH820). It holds 771 reactions and 20000 genes.

reaction | equation | compartment | EC | gene rule | PMID
MNXR64155_i | acetoacetate + succinyl-CoA <-> succinate(2-) + acetoacetyl-CoA | intracellular | 2.8.3.5 | - | -
MNXR64188_i | H(+) + CoA + succinate(2-) + GTP <-> GDP(2-) + phosphate + succinyl-CoA | intracellular | 6.2.1.4 | MetaCyc_GHSL_3862_MONOMER | -
MNXR63213_i | CoA + 3-oxoadipyl-CoA(5-) <-> acetyl-CoA(4-) + succinyl-CoA | intracellular | 2.3.1.174 | MetaCyc_GHSL_5452_MONOMER | -
MNXR61980_i | CoA + O-succinyl-L-homoserinate(1-) <-> L-homoserine zwitterion + succinyl-CoA | intracellular | 2.3.1.46 | MetaCyc_GHSL_5515_MONOMER | -
MNXR63852_i | H(+) + a [2-oxoglutarate dehydrogenase E2 protein] N6-dihydrolipoyl-L-lysine + succinyl-CoA <-> CoA + a [2-oxoglutarate dehydrogenase E2 protein] N6-S-succinyldihydrolipoyl-L-lysine | intracellular | 2.3.1.61 | MetaCyc_GHSL_1350_MONOMER | -
MNXR19607_i | 2 H(+) + a [2-oxoglutarate dehydrogenase E2 protein] N6-lipoyl-L-lysine + 2-oxoglutarate <-> a [2-oxoglutarate dehydrogenase E2 protein] N6-S-succinyldihydrolipoyl-L-lysine + CO(2) | intracellular | 1.2.4.2 | MetaCyc_GHSL_5176_MONOMER or MetaCyc_GHSL_1351_MONOMER | -
MNXR24112_i | H(+) + pyruvate + a [pyruvate dehydrogenase E2 protein] N6-lipoyl-L-lysine <-> CO(2) + a [pyruvate dehydrogenase E2 protein] N6-S-acetyldihydrolipoyl-L-lysine | intracellular | 1.2.4.1 | MetaCyc_GHSL_3999_MONOMER or MetaCyc_GHSL_4000_MONOMER | -
MNXR62612_i | Thiamine diphosphate + a [pyruvate dehydrogenase E2 protein] N6-S-acetyldihydrolipoyl-L-lysine <-> a [pyruvate dehydrogenase E2 protein] N6-lipoyl-L-lysine + 2-Hydroxyethyl-ThPP | intracellular | - | MetaCyc_GHSL_3999_MONOMER or MetaCyc_GHSL_4000_MONOMER | -
MNXR24110_i | H(+) + NADH(2-) + a [pyruvate dehydrogenase E2 protein] N6-lipoyl-L-lysine <-> a [pyruvate dehydrogenase E2 protein] N6-dihydrolipoyl-L-lysine + NAD(+) | intracellular | 1.8.1.4 | MetaCyc_GHSL_2789_MONOMER or MetaCyc_GHSL_3997_MONOMER or MetaCyc_GHSL_4196_MONOMER | -
MNXR24111_i | CoA + a [pyruvate dehydrogenase E2 protein] N6-S-acetyldihydrolipoyl-L-lysine <-> a [pyruvate dehydrogenase E2 protein] N6-dihydrolipoyl-L-lysine + acetyl-CoA(4-) | intracellular | 2.3.1.12 | MetaCyc_GHSL_3998_MONOMER | -
Acetyl-CoA:chloramphenicol O3-acetyltransferase | CoA + chloramphenicol 3-acetate <-> acetyl-CoA(4-) + chloramphenicol | intracellular | 2.3.1.28 | MetaCyc_GHSL_2439_MONOMER | -
MNXR22346_i | H2O + 3-[(3aS,4S,5R,7aS)-5-hydroxy-7a-methyl-1-oxo-octahydro-1H-inden-4-yl]-3-oxopropanoyl-CoA <-> H(+) + 3-[(3aS,4S,5R,7aS)-5-hydroxy-7a-methyl-1-oxo-octahydro-1H-indene-4-carboxylate + acetyl-CoA(4-) | intracellular | 3.1.2.- | - | -
MNXR62625_i | CoA + β-ketovaleryl-CoA <-> acetyl-CoA(4-) + propanoyl-CoA | intracellular | 2.3.1.9 | MetaCyc_GHSL_3651_MONOMER or MetaCyc_GHSL_5131_MONOMER or MetaCyc_GHSL_5452_MONOMER or MetaCyc_GHSL_3054_MONOMER or MetaCyc_GHSL_4056_MONOMER | -
MNXR62686_i | 2 H(+) + propanoyl-CoA + 3,24-dioxo-cholest-4-en-26-oate <-> 3-oxo-24-(isopropanoyl)-cholest-4,24-dien-26-oyl-CoA + H2O | intracellular | 3.1.2.- | - | -
MNXR62077_i | diphosphate(3-) + AMP + propanoyl-CoA <-> CoA + ATP + propionate | intracellular | 6.2.1.17 | MetaCyc_GHSL_2579_MONOMER | -
MNXR62028_i | CoA + 2-methylacetoacetyl-CoA(4-) <-> acetyl-CoA(4-) + propanoyl-CoA | intracellular | 2.3.1.9 | MetaCyc_GHSL_3651_MONOMER or MetaCyc_GHSL_5131_MONOMER or MetaCyc_GHSL_5452_MONOMER or MetaCyc_GHSL_3054_MONOMER or MetaCyc_GHSL_4056_MONOMER | -
MNXR62679_i | androstenedione + propanoyl-CoA <-> 3-oxo-23,24-bisnorchol-4-en-17-ol-22-oyl-CoA | intracellular | 2.3.1.- | - | -
MNXR22339_i | 3-oxo-23,24-bisnorchol-4,17(20)-dien-22-oyl-CoA + H2O <-> 3-oxo-23,24-bisnorchol-4-en-17-ol-22-oyl-CoA | intracellular | 4.2.1.- | - | -
MNXR62672_i | CoA + 3,24-dioxocholest-4-en-26-oyl-CoA <-> 3-oxochol-4-en-24-oyl-CoA + propanoyl-CoA | intracellular | 2.3.1.176 | MetaCyc_GHSL_5131_MONOMER | -
MNXR62673_i | 3-oxochol-4-en-24-oyl-CoA + an oxidized electron acceptor <-> 3-oxochol-4,22-dien-24-oyl-CoA + AH2 | intracellular | 1.3.99.- | - | -
MNXR62678_i | 3-oxo-23,24-bisnorchol-4-en-22-oyl-CoA + an oxidized electron acceptor <-> 3-oxo-23,24-bisnorchol-4,17(20)-dien-22-oyl-CoA + AH2 | intracellular | 1.3.99.- | - | -
MNXR63676_i | AH2 + benzoylsuccinyl-CoA <-> 2-carboxymethyl-3-hydroxyphenylpropionyl-CoA + an oxidized electron acceptor | intracellular | - | MetaCyc_GHSL_5132_MONOMER | -
MNXR62671_i | AH2 + 3-oxocholest-4,24-dien-26-oyl-CoA <-> 3-oxocholest-4-en-26-oyl-CoA + an oxidized electron acceptor | intracellular | 1.3.99.- | - | -
MNXR62670_i | 2 H(+) + 3-oxocholest-4-en-26-oate + CoA + ATP <-> diphosphate(3-) + AMP + 3-oxocholest-4-en-26-oyl-CoA | intracellular | 6.2.1.3 | MetaCyc_GHSL_976_MONOMER or MetaCyc_GHSL_1180_MONOMER or MetaCyc_GHSL_1978_MONOMER or MetaCyc_GHSL_2031_MONOMER or MetaCyc_GHSL_3053_MONOMER or MetaCyc_GHSL_3652_MONOMER or MetaCyc_GHSL_4651_MONOMER | -
MNXR22359_i | diphosphate(3-) + AMP + 3,24-dioxocholest-4-en-26-oyl-CoA <-> CoA + ATP + 3,24-dioxo-cholest-4-en-26-oate | intracellular | 6.2.1.- | - | -
MNXR2041_i | diphosphate(3-) + AMP + octanoyl-CoA(4-) <-> CoA + ATP + octanoate | intracellular | 6.2.1.2, 6.2.1.3 | MetaCyc_GHSL_976_MONOMER or MetaCyc_GHSL_1180_MONOMER or MetaCyc_GHSL_1978_MONOMER or MetaCyc_GHSL_2031_MONOMER or MetaCyc_GHSL_3053_MONOMER or MetaCyc_GHSL_3652_MONOMER | -
MNXR20704_i | H2O + octanal + NAD(+) <-> 2 H(+) + NADH(2-) + octanoate | intracellular | 1.2.1.3 | MetaCyc_GHSL_2327_MONOMER or MetaCyc_GHSL_3575_MONOMER | -
MNXR22348_i | NADH(2-) + H2O <-> (6S)-6beta-hydroxy-1,4,5,6-tetrahydronicotinamide adenine dinucleotide | intracellular | - | - | -
acyl-[acyl-carrier-protein]:NAD+ oxidoreductase | H(+) + NADH(2-) + a trans-2-enoyl-[acyl-carrier protein] <-> NAD(+) + acyl-[acyl-carrier protein] | intracellular | 1.3.1.9 | MetaCyc_GHSL_1311_MONOMER | -
RXN-13835 | acyl-[acyl-carrier protein] + a reduced flavodoxin + dioxygen <-> a 7-hydroxy-long-chain acyl-[acp]: + an oxidized flavodoxin + H2O | intracellular | - | - | -
RXN-13836 | a 7-hydroxy-long-chain acyl-[acp]: + a reduced flavodoxin + dioxygen <-> a 7,8-dihydroxy-long-chain acyl-[acp]: + an oxidized flavodoxin + H2O | intracellular | - | - | -
MNXR24365_i | H2O + dATP + an oxidized flavodoxin <-> ATP + a reduced flavodoxin | intracellular | - | - | -
MNXR49917_i | S-adenosyl-L-methionine + a reduced flavodoxin + a [formate C acetyltransferase]-glycine <-> a [formate C acetyltransferase]-glycin -2-yl radical + a flavodoxin semiquinone + 5'-deoxyadenosine + L-methionine zwitterion | intracellular | 1.97.1.4 | MetaCyc_GHSL_501_MONOMER | -
S-adenosyl-L-methionine:fluoride adenosyltransferase | 5'-deoxy-5'-fluoroadenosine + L-methionine zwitterion <-> S-adenosyl-L-methionine + fluoride | intracellular | 2.5.1.63 | - | -
S-adenosyl-L-methionine:tRNA 5-methylaminomethyl-2-thiouridine methyltransferase | H(+) + S-adenosyl-L-homocysteine + tRNA containing 5-methylaminomethyl-2-thiouridylate <-> S-adenosyl-L-methionine + a tRNA containing 5-aminomethyl-2-thiouridine | intracellular | 2.1.1.61 | MetaCyc_GHSL_4490_MONOMER | -
MNXR62389_i | S-adenosyl-L-homocysteine + malonyl-CoA methyl ester <-> S-adenosyl-L-methionine + malonyl-CoA | intracellular | 2.1.1.197 | - | -
MNXR57541_i | H(+) + S-adenosyl-L-homocysteine + N1-methylguanine9 in tRNA <-> guanine9 in tRNA + S-adenosyl-L-methionine | intracellular | 2.1.1.221 | MetaCyc_GHSL_3867_MONOMER | -
MNXR24277_i | S-adenosyl-L-homocysteine + a methylated ribosomal protein L11 <-> S-adenosyl-L-methionine + a non-methylated ribosomal protein L11 | intracellular | - | MetaCyc_GHSL_4348_MONOMER | -
MNXR6043_i | S-adenosyl-L-homocysteine + precorrin-2(7-) <-> S-adenosyl-L-methionine + precorrin-1(8-) | intracellular | 2.1.1.107 | MetaCyc_GHSL_1528_MONOMER | -
S-adenosyl-L-methionine:uroporphyrinogen-III C-methyltransferase | H(+) + S-adenosyl-L-homocysteine + precorrin-1(8-) <-> S-adenosyl-L-methionine + uroporphyrinogen III(8-) | intracellular | 2.1.1.107 | MetaCyc_GHSL_2188_MONOMER or MetaCyc_GHSL_1528_MONOMER | -
MNXR57540_i | H(+) + S-adenosyl-L-homocysteine + N1-methylguanine37 in tRNA <-> guanine37 in tRNA + S-adenosyl-L-methionine | intracellular | 2.1.1.228 | MetaCyc_GHSL_3867_MONOMER | -
MNXR5286_i | H(+) + 2 S-adenosyl-L-homocysteine + precorrin-2(7-) <-> 2 S-adenosyl-L-methionine + uroporphyrinogen III(8-) | intracellular | 2.1.1.107 | MetaCyc_GHSL_2188_MONOMER or MetaCyc_GHSL_1528_MONOMER | -
MNXR36762_i | H(+) + 5-methoxy-2-methyl-3-octaprenylhydroquinone + S-adenosyl-L-homocysteine <-> S-adenosyl-L-methionine + 6-methoxy-2-octaprenylhydroquinone | intracellular | 2.1.1.201 | MetaCyc_GHSL_1546_MONOMER or MetaCyc_GHSL_2906_MONOMER | -
MNXR24845_i | S-adenosyl-L-homocysteine + N7-methylguanine46 in tRNA <-> guanine46 in tRNA + S-adenosyl-L-methionine | intracellular | 2.1.1.33 | MetaCyc_GHSL_4829_MONOMER | -
MNXR49698_i | S-adenosyl-L-homocysteine + a methylated methyl acceptor <-> S-adenosyl-L-methionine + a demethylated methyl acceptor | intracellular | 2.1.1.- | - | -
MNXR61903_i | S-adenosyl-L-methionine + peptidyl-glutamate <-> a protein-L-glutamate--O5-methyl-ester + S-adenosyl-L-homocysteine | intracellular | 2.1.1.80 | MetaCyc_GHSL_1746_MONOMER | -
R02961 | H(+) + DNA-6-Methyl-Amino-Purines + S-adenosyl-L-homocysteine <-> DNA-Adenines + S-adenosyl-L-methionine | intracellular | 2.1.1.72 | MetaCyc_GHSL_855_MONOMER | -
MNXR63596_i | thioredoxin + a protein-L-methionine-(S)-S-oxide <-> thioredoxin disulfide + H2O + L-methionine zwitterion | intracellular | 1.8.4.11 | MetaCyc_GHSL_1899_MONOMER or MetaCyc_GHSL_5546_MONOMER | -
MNXR61744_i | H2O + a protein with N-terminal methionine <-> L-methionine zwitterion + a peptide | intracellular | 3.4.11.18 | MetaCyc_GHSL_148_MONOMER or MetaCyc_GHSL_1672_MONOMER or MetaCyc_GHSL_5463_MONOMER | -
MNXR61741_i | H2O + protein polypeptide chain <-> an L-amino acid + a peptide | intracellular | 3.4.11.-, 3.4.11.13, 3.4.11.22, 3.4.11.23 | MetaCyc_GHSL_371_MONOMER or MetaCyc_GHSL_4812_MONOMER or MetaCyc_GHSL_5465_MONOMER | -
MNXR61750_i | dipeptide <-> 2 an L-amino acid | intracellular | 3.4.13.19 | MetaCyc_GHSL_3800_MONOMER | -
MNXR61746_i | H2O + tripeptide <-> an L-amino acid + dipeptide | intracellular | 3.4.11.4 | MetaCyc_GHSL_3767_MONOMER | -
MNXR61739_i | H2O + a peptide <-> an L-amino acid + a peptide | intracellular | 3.4.11.1, 3.4.11.14, 3.4.11.16, 3.4.11.9, 3.4.16.5, 3.4.17.1, 3.4.17.18, 3.4.17.19 | MetaCyc_GHSL_1950_MONOMER or MetaCyc_GHSL_371_MONOMER or MetaCyc_GHSL_4812_MONOMER or MetaCyc_GHSL_5465_MONOMER or MetaCyc_GHSL_5046_MONOMER or MetaCyc_GHSL_1669_MONOMER | -
L-Ornithine:2-oxo-acid aminotransferase | L-ornithinium(1+) + a 2-oxocarboxylate <-> L-glutamic 5-semialdehyde zwitterion + an L-amino acid | intracellular | 2.6.1.13 | MetaCyc_GHSL_1242_MONOMER | -
amino-acid racemase | an L-amino acid <-> a D-amino acid | intracellular | 5.1.1.10 | MetaCyc_GHSL_4886_MONOMER | -
MNXR36926_i | L-proline + an L-amino acid <-> a dipeptide with proline at carboxy terminal + H2O | intracellular | 3.4.13.9 | MetaCyc_GHSL_3903_MONOMER or MetaCyc_GHSL_4231_MONOMER or MetaCyc_GHSL_4743_MONOMER | -
MNXR61742_i | protein polypeptide chain <-> a peptide | intracellular | 3.4.11.15, 3.4.11.20, 3.4.11.21, 3.4.11.3, 3.4.11.6, 3.4.18.1, 3.4.21.-, 3.4.21.1, 3.4.21.10, 3.4.21.100, 3.4.21.102, 3.4.21.103, 3.4.21.106, 3.4.21.107, 3.4.21.108, 3.4.21.109, 3.4.21.112, 3.4.21.117, 3.4.21.118, 3.4.21.12, 3.4.21.19, 3.4.21.2, 3.4.21.20, 3.4.21.25, 3.4.21.26, 3.4.21.3, 3.4.21.34, 3.4.21.35, 3.4.21.36, 3.4.21.37, 3.4.21.39, 3.4.21.4, 3.4.21.48, 3.4.21.49, 3.4.21.50, 3.4.21.53, 3.4.21.57, 3.4.21.59, 3.4.21.61, 3.4.21.62, 3.4.21.63, 3.4.21.64, 3.4.21.65, 3.4.21.66, 3.4.21.67, 3.4.21.70, 3.4.21.71, 3.4.21.76, 3.4.21.78, 3.4.21.79, 3.4.21.80, 3.4.21.81, 3.4.21.82, 3.4.21.90, 3.4.21.91, 3.4.21.92, 3.4.21.93, 3.4.21.94, 3.4.21.96, 3.4.21.97, 3.4.21.99, 3.4.22.1, 3.4.22.10, 3.4.22.15, 3.4.22.16, 3.4.22.2, 3.4.22.25, 3.4.22.27, 3.4.22.3, 3.4.22.30, 3.4.22.31, 3.4.22.32, 3.4.22.33, 3.4.22.34, 3.4.22.35, 3.4.22.37, 3.4.22.38, 3.4.22.39, 3.4.22.41, 3.4.22.42, 3.4.22.43, 3.4.22.44, 3.4.22.46, 3.4.22.47, 3.4.22.48, 3.4.22.50, 3.4.22.51, 3.4.22.52, 3.4.22.6, 3.4.22.67, 3.4.22.7, 3.4.22.8, 3.4.23.1, 3.4.23.12, 3.4.23.16, 3.4.23.18, 3.4.23.19, 3.4.23.2, 3.4.23.20, 3.4.23.21, 3.4.23.22, 3.4.23.23, 3.4.23.24, 3.4.23.25, 3.4.23.26, 3.4.23.28, 3.4.23.29, 3.4.23.3, 3.4.23.30, 3.4.23.31, 3.4.23.32, 3.4.23.34, 3.4.23.40, 3.4.23.41, 3.4.23.42, 3.4.23.44, 3.4.23.47, 3.4.23.49, 3.4.23.5, 3.4.24.1, 3.4.24.11, 3.4.24.12, 3.4.24.15, 3.4.24.17, 3.4.24.18, 3.4.24.20, 3.4.24.21, 3.4.24.22, 3.4.24.23, 3.4.24.24, 3.4.24.25, 3.4.24.26, 3.4.24.27, 3.4.24.28, 3.4.24.29, 3.4.24.30, 3.4.24.31, 3.4.24.33, 3.4.24.34, 3.4.24.35, 3.4.24.36, 3.4.24.37, 3.4.24.38, 3.4.24.39, 3.4.24.40, 3.4.24.41, 3.4.24.42, 3.4.24.43, 3.4.24.44, 3.4.24.45, 3.4.24.46, 3.4.24.47, 3.4.24.48, 3.4.24.49, 3.4.24.50, 3.4.24.51, 3.4.24.52, 3.4.24.53, 3.4.24.54, 3.4.24.6, 3.4.24.60, 3.4.24.61, 3.4.24.62, 3.4.24.63, 3.4.24.65, 3.4.24.66, 3.4.24.67, 3.4.24.69, 3.4.24.72, 3.4.24.73, 3.4.24.74, 3.4.24.78, 3.4.24.81, 3.4.24.83, 3.4.24.85, 3.4.25.1, 5.3.4.1 | MetaCyc_GHSL_2594_MONOMER or MetaCyc_GHSL_3421_MONOMER or MetaCyc_GHSL_3624_MONOMER or MetaCyc_GHSL_5582_MONOMER or MetaCyc_GHSL_3855_MONOMER or MetaCyc_GHSL_308_MONOMER or MetaCyc_GHSL_4571_MONOMER or MetaCyc_GHSL_192_MONOMER or MetaCyc_GHSL_2041_MONOMER or MetaCyc_GHSL_4357_MONOMER or MetaCyc_GHSL_596_MONOMER or MetaCyc_GHSL_5811_MONOMER or MetaCyc_GHSL_2808_MONOMER or MetaCyc_GHSL_3821_MONOMER or MetaCyc_GHSL_5251_MONOMER | -
MNXR61786_i | H2O + a peptide with a leader sequence <-> a leader sequence + a peptide | intracellular | 3.4.21.89 | MetaCyc_GHSL_469_MONOMER or MetaCyc_GHSL_1229_MONOMER or MetaCyc_GHSL_1378_MONOMER or MetaCyc_GHSL_3105_MONOMER or MetaCyc_GHSL_3117_MONOMER or MetaCyc_GHSL_3865_MONOMER | -
MNXR61805_i | a peptide <-> a collagen | intracellular | 3.4.24.3, 3.4.24.7 | MetaCyc_GHSL_3551_MONOMER or MetaCyc_GHSL_621_MONOMER | -
MNXR61767_i | H2O + a 5-oxoprolyl-peptide <-> a peptide + 5-oxo-L-prolinate | intracellular | 3.4.19.3, 3.4.19.6 | MetaCyc_GHSL_3109_MONOMER | -
MNXR61807_i | H2O + protein polypeptide chain <-> a peptide | intracellular | 3.4.24.-, 3.4.24.55, 3.4.24.76, 3.4.24.77 | MetaCyc_GHSL_2041_MONOMER | -
MNXR61783_i | oligopeptide <-> a peptide | intracellular | 3.4.21.83, 3.4.24.16, 3.4.24.70 | MetaCyc_GHSL_2041_MONOMER | -
MNXR61809_i | H2O + a O-sialoglycoprotein <-> a peptide | intracellular | 3.4.24.57 | MetaCyc_GHSL_293_MONOMER | -
MNXR61747_i | L-proline + a peptide <-> a L-prolyl peptide + H2O | intracellular | 3.4.11.5 | MetaCyc_GHSL_4797_MONOMER | -
MNXR61757_i | H2O + polypeptide <-> a peptide + dipeptide | intracellular | 3.4.14.5 | MetaCyc_GHSL_2878_MONOMER | -
MNXR61754_i | H2O + protein polypeptide chain <-> a peptide + dipeptide | intracellular | 3.4.14.11 | MetaCyc_GHSL_2878_MONOMER | -
MNXR61806_i | H2O + peptidoglycan <-> N-acetylmuramate + a peptide | intracellular | 3.4.24.32, 3.5.1.28 | MetaCyc_GHSL_1599_MONOMER or MetaCyc_GHSL_1876_MONOMER or MetaCyc_GHSL_1877_MONOMER or MetaCyc_GHSL_2474_MONOMER or MetaCyc_GHSL_2556_MONOMER or MetaCyc_GHSL_3324_MONOMER or MetaCyc_GHSL_3661_MONOMER or MetaCyc_GHSL_5822_MONOMER or MetaCyc_GHSL_162_MONOMER or MetaCyc_GHSL_997_MONOMER or MetaCyc_GHSL_3705_MONOMER | -
MNXR64198_i | thioredoxin <-> thioredoxin disulfide + 2 e(-) | intracellular | - | - | -
2'-Deoxyribonucleoside diphosphate:oxidized-thioredoxin 2'-oxidoreductase | thioredoxin + ribonucleoside diphosphate <-> thioredoxin disulfide + H2O + 2'-deoxyribonucleoside diphosphate | intracellular | 1.17.4.1 | MetaCyc_GHSL_1452_MONOMER or MetaCyc_GHSL_1454_MONOMER or MetaCyc_GHSL_1455_MONOMER | -
RXN-13872 | NAD(+) <-> cyclic ADP-ribose: C15H20N5O13P2 + nicotinamide | intracellular | - | - | -
RXN-13873 | cyclic ADP-ribose: C15H20N5O13P2 + H2O <-> ADP-D-ribose + H(+) | intracellular | - | - | -
Dihydrolipoamide:NAD+ oxidoreductase | H(+) + NADH(2-) + lipoamide <-> (R)-dihydrolipoamide + NAD(+) | intracellular | 1.8.1.4 | MetaCyc_GHSL_2789_MONOMER or MetaCyc_GHSL_3997_MONOMER or MetaCyc_GHSL_4196_MONOMER | -
MNXR55828_i | (R)-dihydrolipoamide + acetyl-CoA(4-) <-> CoA + S-acetyldihydrolipoamide | intracellular | 2.3.1.12 | MetaCyc_GHSL_3998_MONOMER | -
MNXR22345_i | H(+) + NADH(2-) + 3-[(3aS,4S,5R,7aS)-5-hydroxy-7a-methyl-1-oxo-octahydro-1H-inden-4-yl]-3-oxopropanoyl-CoA <-> NAD(+) + 3-[(3aS,4S,5R,7aS)-5-hydroxy-7a-methyl-1-oxo-octahydro-1H-inden-4-yl]-3-hydroxypropanoyl-CoA | intracellular | 1.1.1.35 | MetaCyc_GHSL_5132_MONOMER or MetaCyc_GHSL_5451_MONOMER | -
MNXR22344_i | H2O + (2E)-3-[(3aS,4S,5R,7aS)-5-hydroxy-7a-methyl-1-oxo-octahydro-1H-inden-4-yl]prop-2-enoyl-CoA <-> 3-[(3aS,4S,5R,7aS)-5-hydroxy-7a-methyl-1-oxo-octahydro-1H-inden-4-yl]-3-hydroxypropanoyl-CoA | intracellular | 4.2.1.- | - | -
MNXR22918_i | H(+) + NADH(2-) + an [apo BCAA dehydrogenase E2 protein] N6-lipoyl-L-lysine <-> an [apo BCAA dehydrogenase E2 protein] N6-dihydrolipoyl-L-lysine + NAD(+) | intracellular | 1.8.1.4 | MetaCyc_GHSL_2789_MONOMER or MetaCyc_GHSL_3997_MONOMER or MetaCyc_GHSL_4196_MONOMER | -
fluoroacetaldehyde:NAD+ oxidoreductase | H2O + fluoroacetaldehyde + NAD(+) <-> 2 H(+) + NADH(2-) + fluoroacetate | intracellular | 1.2.1.69 | - | -
MNXR22349_i | NADH(2-) + H2O <-> (6R)-6beta-hydroxy-1,4,5,6-tetrahydronicotinamide adenine dinucleotide | intracellular | - | - | -
MNXR21331_i | H(+) + NADH(2-) + 4-hydroxybenzoyl-acetyl-CoA <-> 3-(4-hydroxyphenyl)-3-hydroxy-propionyl-CoA + NAD(+) | intracellular | 1.1.1.35 | MetaCyc_GHSL_5132_MONOMER or MetaCyc_GHSL_5451_MONOMER | -
MNXR21330_i | H2O + 4-coumaroyl-CoA <-> 3-(4-hydroxyphenyl)-3-hydroxy-propionyl-CoA | intracellular | 4.2.1.17 | MetaCyc_GHSL_990_MONOMER or MetaCyc_GHSL_2577_MONOMER or MetaCyc_GHSL_3550_MONOMER or MetaCyc_GHSL_4649_MONOMER | -
MNXR22917_i | H(+) + NADH(2-) + a [2-oxoglutarate dehydrogenase E2 protein] N6-lipoyl-L-lysine <-> a [2-oxoglutarate dehydrogenase E2 protein] N6-dihydrolipoyl-L-lysine + NAD(+) | intracellular | 1.8.1.4 | MetaCyc_GHSL_2789_MONOMER or MetaCyc_GHSL_3997_MONOMER or MetaCyc_GHSL_4196_MONOMER | -
MNXR61473_i | H(+) + NADH(2-) + a [lipoyl-carrier protein] N6-lipoyl-L-lysine <-> a [lipoyl-carrier protein] N6-dihydrolipoyl-L-lysine + NAD(+) | intracellular | 1.8.1.4 | MetaCyc_GHSL_2789_MONOMER or MetaCyc_GHSL_3997_MONOMER or MetaCyc_GHSL_4196_MONOMER | -
MNXR62629_i | H(+) + NADH(2-) + 3-oxohexanoyl-CoA <-> (S)-3-hydroxyhexanoyl-CoA + NAD(+) | intracellular | 1.1.1.35 | MetaCyc_GHSL_5132_MONOMER | -
RXN66-479 | phytenal: C20H38O + NAD(+) + H2O <-> phytenate: C20H37O2 + NADH(2-) + 2 H(+) | intracellular | - | MetaCyc_GHSL_3575_MONOMER | -
MNXR22908_i | H(+) + NADH(2-) + 2-methylbutanal <-> 2-methylbutan-1-ol + NAD(+) | intracellular | 1.1.1.1 | MetaCyc_GHSL_4465_MONOMER or MetaCyc_GHSL_2263_MONOMER or MetaCyc_GHSL_2306_MONOMER | -
MNXR62610_i | H(+) + NADH(2-) + 3-oxodecanoyl-CoA <-> (S)-3-hydroxydecanoyl-CoA + NAD(+) | intracellular | 1.1.1.35 | MetaCyc_GHSL_5132_MONOMER | -